A KEGG organism pathway
Organism: Bacillus sp. BH072 (Prokaryotes > Bacteria > Bacilli > Bacillus)
Derived from the reference map by orthology, which does not show that the pathway is active here.

## Reaction sequence 1
Step 1: Nitrate <=> Nitrite. Nitrite + Acceptor + H2O <=> Nitrate + Reduced acceptor (R00798, EC 1.7.99.-). Catalysed by nitrate reductase / nitrite oxidoreductase, alpha subunit: narZ (OY17_00890); nitrate reductase / nitrite oxidoreductase, beta subunit: narH (OY17_00885); assimilatory nitrate reductase catalytic subunit: OY17_04425; nitrate reductase gamma subunit: OY17_00875.
Step 2: Nitrite => Ammonia. Ammonia + 3 NAD+ + 2 H2O <=> Nitrite + 3 NADH + 3 H+ (R00787, EC 1.7.1.4). Catalysed by nitrite reductase [NAD(P)H] small subunit: OY17_04415; nitrite reductase [NAD(P)H] large subunit: OY17_04420, OY17_04430. Alternatively: Ammonia + 3 NADP+ + 2 H2O <=> Nitrite + 3 NADPH + 3 H+ (R00789, EC 1.7.1.4). Catalysed by nitrite reductase [NAD(P)H] small subunit: OY17_04415; nitrite reductase [NAD(P)H] large subunit: OY17_04420, OY17_04430.

## Further reactions
- Nitrate => Nitrite. Nitrate + Hydroquinone <=> Nitrite + Quinone + H2O (R09497, EC 1.7.5.1). Catalysed by nitrate reductase / nitrite oxidoreductase, alpha subunit: narZ; nitrate reductase / nitrite oxidoreductase, beta subunit: narH; nitrate reductase gamma subunit: OY17_00875.
- Ammonia => L-Glutamine. ATP + L-Glutamate + Ammonia <=> ADP + Orthophosphate + L-Glutamine (R00253, EC 6.3.1.2). Catalysed by glutamine synthetase: OY17_11750.
- L-Glutamate <=> Ammonia. L-Glutamate + NAD+ + H2O <=> 2-Oxoglutarate + Ammonia + NADH + H+ (R00243, EC 1.4.1.2). Catalysed by glutamate dehydrogenase: OY17_01160, OY17_13830.
- L-Glutamate <=> Ammonia. L-Glutamate + NADP+ + H2O <=> 2-Oxoglutarate + Ammonia + NADPH + H+ (R00248, EC 1.4.1.13). Catalysed by glutamate synthase (NADPH) large chain: OY17_12445; glutamate synthase (NADPH) small chain: OY17_12440.
- L-Glutamine => L-Glutamate. 2 L-Glutamate + NADP+ <=> L-Glutamine + 2-Oxoglutarate + NADPH + H+ (R00114, EC 1.4.1.13). Catalysed by glutamate synthase (NADPH) large chain: OY17_12445; glutamate synthase (NADPH) small chain: OY17_12440.
- CO2 => HCO3-. HCO3- + H+ <=> CO2 + H2O (R10092, EC 4.2.1.1). Catalysed by carbonic anhydrase: OY17_17155, OY17_19255; carbonic anhydrase: OY17_17070.
- 2-Nitropropane => Nitrite. Ethylnitronate + Oxygen + Reduced FMN <=> Acetaldehyde + Nitrite + FMN + H2O (R00025, EC 1.13.12.16). Catalysed by nitronate monooxygenase: OY17_17480.

## Other genes on the map
- OY17_00910: nitrate transporter NarT [K02575]
- OY17_04435: major facilitator transporter [K02575]

The pathway described above: Nitrogen metabolism - Bacillus sp. BH072
KEGG pathway bacb00910
Class: Metabolism > Energy metabolism

## Modules complete in this genome
- Assimilatory nitrate reduction, nitrate => ammonia (M00531)
